Cardiolipin Biosynthesis CL(a-13:0/a-21:0/i-17:0/a-21:0) (SMP0044813, PW045717)

Organism: Homo sapiens
Category: Metabolite Pathway / Disease

Summary:
Cardiolipin (CL) is an important component of the inner mitochondrial membrane where it constitutes about 20% of the total lipid composition. It is essential for the optimal function of numerous enzymes that are involved in mitochondrial energy metabolism. (Wikipedia) Cardiolipin biosynthesis occurs mainly in the mitochondria, but there also exists an alternative synthesis route for CDP-diacylglycerol that takes place in the endoplasmic reticulum. This second route may supplement this pathway. All membrane-localized enzymes are coloured dark green in the image. First, dihydroxyacetone phosphate (or glycerone phosphate) from glycolysis is used by the cytosolic enzyme glycerol-3-phosphate dehydrogenase [NAD(+)] to synthesize sn-glycerol 3-phosphate. Second, the mitochondrial outer membrane enzyme glycerol-3-phosphate acyltransferase esterifies an acyl-group to the sn-1 position of sn-glycerol 3-phosphate to form 1-acyl-sn-glycerol 3-phosphate (lysophosphatidic acid or LPA). Third, the enzyme 1-acyl-sn-glycerol-3-phosphate acyltransferase converts LPA into phosphatidic acid (PA or 1,2-diacyl-sn-glycerol 3-phosphate) by esterifying an acyl-group to the sn-2 position of the glycerol backbone. PA is then transferred to the inner mitochondrial membrane to continue cardiolipin synthesis. Fourth, magnesium-dependent phosphatidate cytidylyltransferase catalyzes the conversion of PA into CDP-diacylglycerol. Fifth, CDP-diacylglycerol--glycerol-3-phosphate 3-phosphatidyltransferase synthesizes phosphatidylglycerophosphate (PGP). Sixth, phosphatidylglycerophosphatase and protein-tyrosine phosphatase dephosphorylates PGP to form phosphatidylglycerol (PG). Last, cardiolipin synthase catalyzes the synthesis of cardiolipin by transferring a phosphatidyl group from a second CDP-diacylglycerol to PG. It requires a divalent metal cation cofactor. Newly synthesized cardiolipins undergo remodeling, a process carried out by the enzyme tafazzin. A mutated tafazzin gene disrupts this post-synthetic remodeling and causes Barth syndrome (BTHS), an X-linked human disease (PMID: 16973164). BTHS patients seem to lack acyl specificity and consequently, many potential cardiolipin species can exist (PMID: 16226238).

Reactions and transport:
1. NADH + Dihydroxyacetone phosphate + Hydrogen Ion => NAD + Glycerol 3-phosphate; catalysed by Glycerol-3-phosphate dehydrogenase [NAD(+)], cytoplasmic (GPD1)
2. Anteisotridecanoyl-CoA + Glycerol 3-phosphate => Coenzyme A + LPA(a-13:0/0:0); catalysed by Glycerol-3-phosphate acyltransferase 1, mitochondrial (GPAM)
3. Anteisoheneicosanoyl-CoA + LPA(a-13:0/0:0) => Coenzyme A + PA(a-13:0/a-21:0); catalysed by 1-acyl-sn-glycerol-3-phosphate acyltransferase epsilon (AGPAT5)
4. Cytidine triphosphate + PA(a-13:0/a-21:0) => CDP-DG(a-13:0/a-21:0) + Pyrophosphate; catalysed by Phosphatidate cytidylyltransferase 2 (CDS2); EC 2.7.7.41
5. CDP-DG(a-13:0/a-21:0) + Glycerol 3-phosphate => Cytidine monophosphate + PGP(a-13:0/a-21:0); catalysed by CDP-diacylglycerol--glycerol-3-phosphate 3-phosphatidyltransferase, mitochondrial (PGS1); EC 2.7.8.5
6. PGP(a-13:0/a-21:0) + Water => PG(a-13:0/a-21:0) + Phosphate; catalysed by Phosphatidylglycerophosphatase and protein-tyrosine phosphatase 1 (PTPMT1)
7. PG(a-13:0/a-21:0) + CDP-DG(i-17:0/a-21:0) => Cytidine monophosphate + CL(a-13:0/a-21:0/i-17:0/a-21:0); catalysed by Cardiolipin synthase (CRLS1)

Linked pathways:
Glycolysis via Dihydroxyacetone phosphate

Proteins:
Phosphatidate cytidylyltransferase 2 (CDS2, O95674); Cardiolipin synthase (CRLS1, Q9UJA2); CDP-diacylglycerol--glycerol-3-phosphate 3-phosphatidyltransferase, mitochondrial (PGS1, Q32NB8); Glycerol-3-phosphate acyltransferase 1, mitochondrial (GPAM, Q9HCL2); Glycerol-3-phosphate dehydrogenase [NAD(+)], cytoplasmic (GPD1, P21695); Phosphatidylglycerophosphatase and protein-tyrosine phosphatase 1 (PTPMT1, Q8WUK0); 1-acyl-sn-glycerol-3-phosphate acyltransferase epsilon (AGPAT5, Q9NUQ2)

Metabolites:
Anteisoheneicosanoyl-CoA; Anteisotridecanoyl-CoA; CDP-DG(a-13:0/a-21:0); CDP-DG(i-17:0/a-21:0); CL(a-13:0/a-21:0/i-17:0/a-21:0); Coenzyme A; Cytidine monophosphate; Cytidine triphosphate; Dihydroxyacetone phosphate; Glycerol 3-phosphate; Hydrogen Ion; LPA(a-13:0/0:0); NAD; NADH; PA(a-13:0/a-21:0); PG(a-13:0/a-21:0); PGP(a-13:0/a-21:0); Phosphate; Pyrophosphate; Water

References:
PMID 16678169, PMID 21173190, PMID 22409430, PMID 18238778, PMID 16460752, PMID 24549054, PMID 7772607, PMID 14702039, PMID 17974005